bin_006 (David-Lee86/min-com-choc): oleate biosynthesis IV (anaerobic)
Organism: an organism or community that the file does not name
14 reactions and 9 genes.

- a (3R)-3-hydroxydodecanoyl-[acp] => a (2E)-dodec-2-enoyl-[acp] + H2O in the cytosol. (3R)-3-Hydroxybutanoyl-[acyl-carrier-protein] hydro-lyase, encoded by (bin_006_contig64_402776_403231_+) or (bin_006_contig33_364781_365299_-).
- a (2E)-dodec-2-enoyl-[acp] => a (3Z)-dodec-3-enoyl-[acp] in the cytosol. RXN-16614, encoded by bin_006_contig33_364781_365299_-.
- a (3Z)-dodec-3-enoyl-[acp] + a malonyl-[acp] + H+ => a (5Z)-3-oxo-tetradec-5-enoyl-[acp] + a soluble [acyl-carrier protein] + CO2 in the cytosol. RXN-16615, encoded by (bin_006_contig33_461043_462284_+) or (bin_006_contig43_77740_78564_-) or (bin_006_contig43_78582_78959_-) or (bin_006_contig33_457920_458225_+) or (bin_006_contig33_458400_458876_+).
- a (5Z)-3-oxo-tetradec-5-enoyl-[acp] + NADPH + H+ => a (3R,5Z)-3-hydroxy-tetradec-5-enoyl-[acp] + NADP+ in the cytosol. RXN-16616, encoded by bin_006_contig33_459846_460571_+.
- a (3R,5Z)-3-hydroxy-tetradec-5-enoyl-[acp] => a (2E,5Z)-tetradeca-2,5-dienoyl-[acp] + H2O in the cytosol. RXN-16619, encoded by (bin_006_contig64_402776_403231_+) or (bin_006_contig33_364781_365299_-).
- a (2E,5Z)-tetradeca-2,5-dienoyl-[acp] + NADH + H+ => a (5Z)-tetradec-5-enoyl-[acp] + NAD+ in the cytosol. RXN-16620, encoded by bin_006_contig54_104830_105618_-.
- a (5Z)-tetradec-5-enoyl-[acp] + a malonyl-[acp] + H+ => a (7Z)-3-oxo-hexadec-7-enoyl-[acp] + a soluble [acyl-carrier protein] + CO2 in the cytosol. RXN-16621, encoded by (bin_006_contig33_461043_462284_+) or (bin_006_contig43_77740_78564_-) or (bin_006_contig33_457920_458225_+) or (bin_006_contig43_78582_78959_-) or (bin_006_contig33_458400_458876_+).
- a (7Z)-3-oxo-hexadec-7-enoyl-[acp] + NADPH + H+ => a (3R,7Z)-3-hydroxy-hexadec-7-enoyl-[acp] + NADP+ in the cytosol. RXN-16622, encoded by bin_006_contig33_459846_460571_+.
- a (3R,7Z)-3-hydroxy-hexadec-7-enoyl-[acp] => a (2E,7Z)-hexadeca-2,7-dienoyl-[acp] + H2O in the cytosol. RXN-16623, encoded by (bin_006_contig64_402776_403231_+) or (bin_006_contig33_364781_365299_-).
- a (2E,7Z)-hexadeca-2,7-dienoyl-[acp] + NADH + H+ => a (7Z)-hexadec-7-enoyl-[acp] + NAD+ in the cytosol. RXN-16624, encoded by bin_006_contig54_104830_105618_-.
- a (7Z)-hexadec-7-enoyl-[acp] + a malonyl-[acp] + H+ => a (9Z)-3-oxo-octadec-9-enoyl-[acp] + a soluble [acyl-carrier protein] + CO2 in the cytosol. RXN-16625, encoded by (bin_006_contig33_461043_462284_+) or (bin_006_contig43_77740_78564_-) or (bin_006_contig33_457920_458225_+) or (bin_006_contig43_78582_78959_-) or (bin_006_contig33_458400_458876_+).
- a (9Z)-3-oxo-octadec-9-enoyl-[acp] + NADPH + H+ => a (3R,9Z)-3-hydroxy-octadec-9-enoyl-[acp] + NADP+ in the cytosol. RXN-16626, encoded by bin_006_contig33_459846_460571_+.
- a (3R,9Z)-3-hydroxy-octadec-9-enoyl-[acp] => a (2E,9Z)-octadeca-2,9-dienoyl-[acp] + H2O in the cytosol. RXN-16627, encoded by (bin_006_contig64_402776_403231_+) or (bin_006_contig33_364781_365299_-).
- a (2E,9Z)-octadeca-2,9-dienoyl-[acp] + NADH + H+ => an oleoyl-[acp] + NAD+ in the cytosol. RXN-16628, encoded by bin_006_contig54_104830_105618_-.

Genes: bin_006_contig33_459846_460571_+, bin_006_contig33_461043_462284_+, bin_006_contig43_77740_78564_-, bin_006_contig43_78582_78959_-, bin_006_contig33_457920_458225_+, bin_006_contig33_458400_458876_+, bin_006_contig54_104830_105618_-, bin_006_contig33_364781_365299_-, bin_006_contig64_402776_403231_+